Polyketide sugar unit biosynthesis - Mycobacterium tuberculosis CDC1551
KEGG pathway mtc00523
Organism: Mycobacterium tuberculosis CDC1551 (Prokaryotes > Bacteria > Actinomycetota > Mycobacterium)
The steps and any description are KEGG's general ones. This genome's genes are matched to them by orthology.
Class: Metabolism > Metabolism of terpenoids and polyketides

dTDP-L-Rha biosynthesis, Glc-1P => dTDP-L-Rha (module M00793, complete in this genome)
Step 1: D-Glucose 1-phosphate => dTDP-glucose. dTTP + D-Glucose 1-phosphate <=> Diphosphate + dTDP-glucose (R02328, EC 2.7.7.24). Catalysed by glucose-1-phosphate thymidylyltransferase: rfbA (MT0348).
Step 2: dTDP-glucose => dTDP-4-oxo-6-deoxy-D-glucose. dTDP-glucose <=> dTDP-4-oxo-6-deoxy-D-glucose + H2O (R06513, EC 4.2.1.46). Catalysed by dTDP-glucose 4,6-dehydratase: rfbB (MT3570).
Step 3: dTDP-4-oxo-6-deoxy-D-glucose <=> dTDP-4-dehydro-beta-L-rhamnose (R06514, EC 5.1.3.13). Catalysed by dTDP-4-dehydrorhamnose 3,5-epimerase: strM (MT3571).
Step 4: dTDP-4-dehydro-beta-L-rhamnose => dTDP-L-rhamnose. dTDP-L-rhamnose + NADP+ <=> dTDP-4-dehydro-beta-L-rhamnose + NADPH + H+ (R02777, EC 1.1.1.133). Catalysed by dTDP-4-dehydrorhamnose reductase: strL (MT3366).

Further reactions
* dTDP-6-deoxy-beta-L-talose <=> dTDP-L-rhamnose (R10279, EC 5.1.3.25). Catalysed by dTDP-L-rhamnose 4-epimerase: MT0560.

Modules complete in this genome
* dTDP-L-Rha biosynthesis, Glc-1P => dTDP-L-Rha (M00793)
